Metabolic pathways - Moniliophthora roreri (part 9 of 9)
KEGG pathway mrr01100
Organism: Moniliophthora roreri (Eukaryotes > Fungi > Basidiomycetes > Agaricomycetes)
Derived from the reference map by orthology, which does not show that the pathway is active here.

[Further reactions]
- Prostaglandin F2alpha <=> Prostaglandin E2. Prostaglandin F2alpha + NADP+ <=> Prostaglandin E2 + NADPH + H+ (R02581, EC 1.1.1.184, 1.1.1.189). Catalysed by carbonyl reductase 1: Moror_6831.
- N-Trimethyl-2-aminoethylphosphonate <=> CMP-N-trimethyl-2-aminoethylphosphonate. CTP + N-Trimethyl-2-aminoethylphosphonate <=> Diphosphate + CMP-N-trimethyl-2-aminoethylphosphonate (R02590, EC 2.7.7.15). Catalysed by choline-phosphate cytidylyltransferase: Moror_14078, Moror_1864.
- beta-D-Fructose 6-phosphate <=> alpha-D-Glucose 6-phosphate. alpha-D-Glucose 6-phosphate <=> beta-D-Fructose 6-phosphate (R02740, EC 5.3.1.9). Catalysed by glucose-6-phosphate isomerase: Moror_14151.
- 3-Oxoacyl-[acyl-carrier protein] <=> (3R)-3-Hydroxyacyl-[acyl-carrier protein]. (3R)-3-Hydroxyacyl-[acyl-carrier protein] + NADP+ <=> 3-Oxoacyl-[acyl-carrier protein] + NADPH + H+ (R02767, EC 1.1.1.100). Catalysed by 3-oxoacyl-[acyl-carrier protein] reductase: Moror_2540, Moror_3840, Moror_6834, Moror_9874.
- XTP <=> Xanthosine 5'-phosphate. XTP + H2O <=> Xanthosine 5'-phosphate + Diphosphate (R02720, EC 3.6.1.66). Catalysed by XTP/dITP diphosphohydrolase: Moror_3110.
- Pantetheine <=> Pantetheine 4'-phosphate. ATP + Pantetheine <=> ADP + Pantetheine 4'-phosphate (R02971, EC 2.7.1.33). Catalysed by type II pantothenate kinase: Moror_4815.
- Leukotriene B4 <=> Leukotriene A4. Leukotriene A4 + H2O <=> Leukotriene B4 (R03057, EC 3.3.2.6). Catalysed by leukotriene-A4 hydrolase: Moror_12621.
- O-Acetyl-L-homoserine <=> L-Cystathionine. O-Acetyl-L-homoserine + L-Cysteine <=> L-Cystathionine + Acetate (R03217, EC 2.5.1.48). Catalysed by cystathionine gamma-synthase: Moror_17516, Moror_6234.
- 4-Trimethylammoniobutanal <=> 4-Trimethylammoniobutanoate. 4-Trimethylammoniobutanal + NAD+ + H2O <=> 4-Trimethylammoniobutanoate + NADH + H+ (R03283, EC 1.2.1.3). Catalysed by aldehyde dehydrogenase (NAD+): Moror_13156, Moror_14154, Moror_14806, Moror_16620, Moror_17523, Moror_1794, Moror_3161, Moror_7176, Moror_8849; aldehyde dehydrogenase family 7 member A1: Moror_10706.
- 4-Trimethylammoniobutanoate <=> Carnitine. 4-Trimethylammoniobutanoate + 2-Oxoglutarate + Oxygen <=> Carnitine + Succinate + CO2 (R02397, EC 1.14.11.1). Catalysed by gamma-butyrobetaine dioxygenase: Moror_3187.
- Pseudouridine <=> Pseudouridine 5'-phosphate. ATP + Pseudouridine <=> ADP + Pseudouridine 5'-phosphate (R03315, EC 2.7.1.83). Catalysed by pseudouridylate synthase / pseudouridine kinase: Moror_17207.
- N6,N6,N6-Trimethyl-L-lysine <=> (3S)-3-Hydroxy-N6,N6,N6-trimethyl-L-lysine. N6,N6,N6-Trimethyl-L-lysine + 2-Oxoglutarate + Oxygen <=> (3S)-3-Hydroxy-N6,N6,N6-trimethyl-L-lysine + Succinate + CO2 (R03451, EC 1.14.11.8). Catalysed by trimethyllysine dioxygenase: Moror_4598.
- 2-Hydroxyglutarate <=> 2-Oxoglutarate. 2-Hydroxyglutarate + FAD <=> 2-Oxoglutarate + FADH2 (R03534, EC 1.1.99.2). Catalysed by 2-hydroxyglutarate dehydrogenase: Moror_1445.
- 3'-AMP <=> Adenosine. 3'-AMP + H2O <=> Adenosine + Orthophosphate (R01562, EC 3.1.3.6). Catalysed by 5'/3'-nucleotidase: Moror_6672, Moror_6674, Moror_6677.
- 3'-UMP <=> Uridine. 3'-UMP + H2O <=> Uridine + Orthophosphate (R01877, EC 3.1.3.6). Catalysed by 5'/3'-nucleotidase: Moror_6672, Moror_6674, Moror_6677.
- Cyanate <=> Carbamate. Cyanate + H+ + HCO3- <=> CO2 + Carbamate (R03546, EC 4.2.1.104). Catalysed by cyanate lyase: Moror_12311.
- Carbamate <=> Carbamoyl phosphate. ATP + Carbamate <=> ADP + Carbamoyl phosphate (R01395, EC 6.3.5.5). Catalysed by carbamoyl-phosphate synthase large subunit: Moror_1549; carbamoyl-phosphate synthase small subunit: Moror_6752; carbamoyl-phosphate synthase / aspartate carbamoyltransferase: Moror_3989.
- Glutaminyl-tRNA <=> L-Glutamine. ATP + L-Glutamine + tRNA(Gln) <=> AMP + Diphosphate + Glutaminyl-tRNA (R03652, EC 6.1.1.18). Catalysed by glutaminyl-tRNA synthetase: Moror_8086.
- 5,6-Dihydroxyindole <=> Indole-5,6-quinone. 2 5,6-Dihydroxyindole + Oxygen <=> 2 Indole-5,6-quinone + 2 H2O (R04884, EC 1.14.18.1). Catalysed by tyrosinase: Moror_13743, Moror_14222, Moror_14459, Moror_16390, Moror_2848, Moror_4191, Moror_5289, Moror_5295.
- 2-Dehydro-3-deoxy-L-fuconate <=> L-Fuconate. L-Fuconate <=> 2-Dehydro-3-deoxy-L-fuconate + H2O (R03688, EC 4.2.1.68). Catalysed by L-fuconate dehydratase: Moror_11420.
- Aminoacetone <=> Methylglyoxal. Aminoacetone + H2O + Oxygen <=> Methylglyoxal + Ammonia + Hydrogen peroxide (R02529, EC 1.4.3.21). Catalysed by primary-amine oxidase: Moror_12827, Moror_2333, Moror_6708.
- Phylloquinone <=> Phylloquinol. Phylloquinone + NADH + H+ <=> Phylloquinol + NAD+ (R03816, EC 1.6.5.2). Catalysed by NAD(P)H dehydrogenase (quinone): Moror_8417.
- Tryparedoxin <=> Tryparedoxin disulfide. 2'-Deoxyribonucleoside diphosphate + Tryparedoxin disulfide + H2O <=> Ribonucleoside diphosphate + Tryparedoxin (R08363, EC 1.17.4.1). Catalysed by ribonucleoside-diphosphate reductase subunit M1: Moror_13577; ribonucleoside-diphosphate reductase subunit M2: Moror_17534, Moror_17535, Moror_3247.
- Protein lysine <=> Protein N6-methyl-L-lysine. Protein lysine + S-Adenosyl-L-methionine <=> Protein N6-methyl-L-lysine + S-Adenosyl-L-homocysteine (R03875, EC 2.1.1.354, 2.1.1.355, 2.1.1.359, 2.1.1.360). Catalysed by [histone H3]-lysine9 N-trimethyltransferase SUV39H: Moror_11412, Moror_2531; [histone H3]-lysine4 N-trimethyltransferase SETD1: Moror_10709; [histone H3]-lysine79 N-trimethyltransferase: Moror_12676; [histone H3]-lysine36 N-trimethyltransferase: Moror_6735.
- Protein N6-methyl-L-lysine <=> Protein N6,N6-dimethyl-L-lysine. S-Adenosyl-L-methionine + Protein N6-methyl-L-lysine <=> S-Adenosyl-L-homocysteine + Protein N6,N6-dimethyl-L-lysine (R04866, EC 2.1.1.354, 2.1.1.355, 2.1.1.359, 2.1.1.360, 2.1.1.362). Catalysed by [histone H3]-lysine9 N-trimethyltransferase SUV39H: Moror_11412, Moror_2531; [histone H3]-lysine4 N-trimethyltransferase SETD1: Moror_10709; [histone H3]-lysine79 N-trimethyltransferase: Moror_12676; [histone H4]-N-methyl-L-lysine20 N-methyltransferase: Moror_6353; [histone H3]-lysine36 N-trimethyltransferase: Moror_6735.
- Protein N6,N6-dimethyl-L-lysine <=> Protein N6,N6,N6-trimethyl-L-lysine. S-Adenosyl-L-methionine + Protein N6,N6-dimethyl-L-lysine <=> S-Adenosyl-L-homocysteine + Protein N6,N6,N6-trimethyl-L-lysine (R04867, EC 2.1.1.354, 2.1.1.355, 2.1.1.359, 2.1.1.360). Catalysed by [histone H3]-lysine9 N-trimethyltransferase SUV39H: Moror_11412, Moror_2531; [histone H3]-lysine4 N-trimethyltransferase SETD1: Moror_10709; [histone H3]-lysine79 N-trimethyltransferase: Moror_12676; [histone H3]-lysine36 N-trimethyltransferase: Moror_6735.
- Glutaminyl-tRNA <=> L-Glutamyl-tRNA(Gln). Glutaminyl-tRNA + L-Glutamate + Orthophosphate + ADP <=> L-Glutamyl-tRNA(Gln) + L-Glutamine + ATP + H2O (R03905, EC 6.3.5.7). Catalysed by aspartyl-tRNA(Asn)/glutamyl-tRNA(Gln) amidotransferase subunit A: Moror_13776; aspartyl-tRNA(Asn)/glutamyl-tRNA(Gln) amidotransferase subunit B: Moror_6291.
- 3'-CMP <=> Cytidine. 3'-CMP + H2O <=> Cytidine + Orthophosphate (R02370, EC 3.1.3.6). Catalysed by 5'/3'-nucleotidase: Moror_6672, Moror_6674, Moror_6677.
- 3-Hydroxyisovaleryl-CoA <=> 3-Methylcrotonyl-CoA. 3-Hydroxyisovaleryl-CoA <=> 3-Methylcrotonyl-CoA + H2O (R04137, EC 4.2.1.17). Catalysed by enoyl-CoA hydratase: Moror_16326.
- Globoside <=> alpha-D-Galactosyl-(1->4)-beta-D-galactosyl-(1->4)-beta-D-glucosyl-(1<->1)-ceramide. alpha-D-Galactosyl-(1->4)-beta-D-galactosyl-(1->4)-beta-D-glucosyl-(1<->1)-ceramide + N-Acetyl-D-galactosamine <=> Globoside + H2O (R04184, EC 3.2.1.52). Catalysed by hexosaminidase: Moror_12524, Moror_4903.
- alpha-D-Galactosyl-(1->4)-beta-D-galactosyl-(1->4)-beta-D-glucosyl-(1<->1)-ceramide <=> Lactosylceramide. alpha-D-Galactosyl-(1->4)-beta-D-galactosyl-(1->4)-beta-D-glucosyl-(1<->1)-ceramide + H2O <=> D-Galactose + Lactosylceramide (R03618, EC 3.2.1.22). Catalysed by alpha-galactosidase: Moror_13595, Moror_2709, Moror_6683, Moror_6874.
- (2S,3S)-3-Hydroxy-2-methylbutanoyl-CoA <=> 2-Methylacetoacetyl-CoA. (2S,3S)-3-Hydroxy-2-methylbutanoyl-CoA + NAD+ <=> 2-Methylacetoacetyl-CoA + NADH + H+ (R04203, EC 1.1.1.178, 1.1.1.35). Catalysed by 3-hydroxyacyl-CoA dehydrogenase / 3-hydroxy-2-methylbutyryl-CoA dehydrogenase: Moror_1115, Moror_1116.
- (2S,3S)-3-Hydroxy-2-methylbutanoyl-CoA <=> 2-Methylbut-2-enoyl-CoA. (2S,3S)-3-Hydroxy-2-methylbutanoyl-CoA <=> 2-Methylbut-2-enoyl-CoA + H2O (R04204, EC 4.2.1.17). Catalysed by enoyl-CoA hydratase: Moror_16326.
- 2-Methylbut-2-enoyl-CoA <=> (S)-2-Methylbutanoyl-CoA. (S)-2-Methylbutanoyl-CoA + Acceptor <=> 2-Methylbut-2-enoyl-CoA + Reduced acceptor (R03172, EC 1.3.8.5, 1.3.8.7). Catalysed by acyl-CoA dehydrogenase: Moror_17681; short-chain 2-methylacyl-CoA dehydrogenase: Moror_10865.
- CMP-2-aminoethylphosphonate <=> Diacylglyceryl-2-aminoethylphosphonate. CMP-2-aminoethylphosphonate + 1,2-Diacyl-sn-glycerol <=> CMP + Diacylglyceryl-2-aminoethylphosphonate (R04920, EC 2.7.8.1). Catalysed by ethanolaminephosphotransferase: Moror_4581.
- trans-3-Hydroxy-L-proline <=> 1-Pyrroline-2-carboxylate. trans-3-Hydroxy-L-proline <=> 1-Pyrroline-2-carboxylate + H2O (R04374, EC 4.2.1.77). Catalysed by trans-L-3-hydroxyproline dehydratase: Moror_4294, Moror_5541.
- O-1-Alk-1-enyl-2-acyl-sn-glycero-3-phosphoethanolamine <=> 1-Alkenyl-2-acylglycerol. O-1-Alk-1-enyl-2-acyl-sn-glycero-3-phosphoethanolamine + CMP <=> 1-Alkenyl-2-acylglycerol + CDP-ethanolamine (R07384, EC 2.7.8.1). Catalysed by ethanolaminephosphotransferase: Moror_4581.
- O-1-Alk-1-enyl-2-acyl-sn-glycero-3-phosphoethanolamine <=> 2-Acyl-1-(1-alkenyl)-sn-glycero-3-phosphate. O-1-Alk-1-enyl-2-acyl-sn-glycero-3-phosphoethanolamine + H2O <=> 2-Acyl-1-(1-alkenyl)-sn-glycero-3-phosphate + Ethanolamine (R07385, EC 3.1.4.4). Catalysed by phospholipase D1/2: Moror_2001, Moror_5170.
- Phosphatidylinositol-3,4,5-trisphosphate <=> 1-Phosphatidyl-D-myo-inositol 4,5-bisphosphate. Phosphatidylinositol-3,4,5-trisphosphate + H2O <=> 1-Phosphatidyl-D-myo-inositol 4,5-bisphosphate + Orthophosphate (R04513, EC 3.1.3.67). Catalysed by phosphatidylinositol-3,4,5-trisphosphate 3-phosphatase and dual-specificity protein phosphatase PTEN: Moror_12155.
- N-Acetyl-D-galactosaminyl-(N-acetylneuraminyl)-D-galactosyl-D-glucosylceramide <=> GM3. N-Acetyl-D-galactosaminyl-(N-acetylneuraminyl)-D-galactosyl-D-glucosylceramide + H2O <=> GM3 + N-Acetyl-D-galactosamine (R04586, EC 3.2.1.52). Catalysed by hexosaminidase: Moror_12524, Moror_4903.
- 5-Hydroxyindoleacetaldehyde <=> 5-Hydroxyindoleacetate. 5-Hydroxyindoleacetaldehyde + NAD+ + H2O <=> 5-Hydroxyindoleacetate + H+ + NADH (R04903, EC 1.2.1.3). Catalysed by aldehyde dehydrogenase (NAD+): Moror_13156, Moror_14154, Moror_14806, Moror_16620, Moror_17523, Moror_1794, Moror_3161, Moror_7176, Moror_8849; aldehyde dehydrogenase family 7 member A1: Moror_10706.
- 5-Hydroxykynurenamine <=> 5-Hydroxykynurenine. 5-Hydroxykynurenamine + CO2 <=> 5-Hydroxykynurenine (R04909, EC 4.1.1.28). Catalysed by aromatic-L-amino-acid/L-tryptophan decarboxylase: Moror_1486.
- Se-Methyl-L-selenocysteine <=> Methaneselenol. Se-Methyl-L-selenocysteine + H2O <=> Pyruvate + Ammonia + Methaneselenol (R09366, EC 4.4.1.1). Catalysed by cystathionine gamma-lyase: Moror_7277, Moror_8693.
- L-Selenocysteine <=> L-Selenocystathionine. O-Phosphorylhomoserine + L-Selenocysteine <=> L-Selenocystathionine + Orthophosphate (R04944, EC 2.5.1.48). Catalysed by cystathionine gamma-synthase: Moror_17516, Moror_6234.
- Selenohomocysteine <=> L-Selenomethionine. Selenohomocysteine + 5-Methyltetrahydropteroyltri-L-glutamate <=> L-Selenomethionine + Tetrahydropteroyltri-L-glutamate (R09365, EC 2.1.1.14). Catalysed by 5-methyltetrahydropteroyltriglutamate--homocysteine methyltransferase: Moror_7843.
- L-Selenomethionine <=> Methaneselenol. L-Selenomethionine + H2O <=> Methaneselenol + Ammonia + 2-Oxobutanoate (R04770, EC 4.4.1.1). Catalysed by cystathionine gamma-lyase: Moror_7277, Moror_8693.
- L-Selenomethionine <=> Selenomethionyl-tRNA(Met). ATP + L-Selenomethionine + tRNA(Met) <=> AMP + Diphosphate + Selenomethionyl-tRNA(Met) (R04773, EC 6.1.1.10). Catalysed by methionyl-tRNA synthetase: Moror_14312, Moror_7745.
- L-Selenocysteine <=> L-Selenocystathionine. O-Succinyl-L-homoserine + L-Selenocysteine <=> L-Selenocystathionine + Succinate (R04946, EC 2.5.1.48). Catalysed by cystathionine gamma-synthase: Moror_17516, Moror_6234.
- GA2 <=> Lactosylceramide. GA2 + H2O <=> Lactosylceramide + N-Acetyl-D-galactosamine (R03492, EC 3.2.1.52). Catalysed by hexosaminidase: Moror_12524, Moror_4903.
- Guanosine 3'-phosphate <=> Guanosine. Guanosine 3'-phosphate + H2O <=> Guanosine + Orthophosphate (R02148, EC 3.1.3.6). Catalysed by 5'/3'-nucleotidase: Moror_6672, Moror_6674, Moror_6677.
- trans-3-Chloroacrylic acid <=> trans-3-Chloroallyl aldehyde. trans-3-Chloroallyl aldehyde + H2O <=> trans-3-Chloroacrylic acid + 2 H+ (R05237, EC 1.2.1.3). Catalysed by aldehyde dehydrogenase (NAD+): Moror_13156, Moror_14154, Moror_14806, Moror_16620, Moror_17523, Moror_1794, Moror_3161, Moror_7176, Moror_8849.
- trans-3-Chloroallyl aldehyde <=> trans-3-Chloro-2-propene-1-ol. trans-3-Chloro-2-propene-1-ol + NAD+ <=> trans-3-Chloroallyl aldehyde + NADH + H+ (R05233, EC 1.1.1.1). Catalysed by S-(hydroxymethyl)glutathione dehydrogenase / alcohol dehydrogenase: Moror_1408; alcohol dehydrogenase, propanol-preferring: Moror_2996, Moror_2997, Moror_526, Moror_6676, Moror_971.
- cis-3-Chloroacrylic acid <=> cis-3-Chloroallyl aldehyde. cis-3-Chloroallyl aldehyde + H2O <=> cis-3-Chloroacrylic acid + 2 H+ (R05238, EC 1.2.1.3). Catalysed by aldehyde dehydrogenase (NAD+): Moror_13156, Moror_14154, Moror_14806, Moror_16620, Moror_17523, Moror_1794, Moror_3161, Moror_7176, Moror_8849.
- cis-3-Chloroallyl aldehyde <=> cis-3-Chloro-2-propene-1-ol. cis-3-Chloro-2-propene-1-ol + NAD+ <=> cis-3-Chloroallyl aldehyde + NADH + H+ (R05234, EC 1.1.1.1). Catalysed by S-(hydroxymethyl)glutathione dehydrogenase / alcohol dehydrogenase: Moror_1408; alcohol dehydrogenase, propanol-preferring: Moror_2996, Moror_2997, Moror_526, Moror_6676, Moror_971.
- Chloroacetic acid <=> Chloroacetaldehyde. Chloroacetaldehyde + NAD+ + H2O <=> Chloroacetic acid + NADH + H+ (R05286, EC 1.2.1.3). Catalysed by aldehyde dehydrogenase (NAD+): Moror_13156, Moror_14154, Moror_14806, Moror_16620, Moror_17523, Moror_1794, Moror_3161, Moror_7176, Moror_8849.
- 1-Phosphatidyl-1D-myo-inositol 3,5-bisphosphate <=> 1-Phosphatidyl-1D-myo-inositol 3-phosphate. ATP + 1-Phosphatidyl-1D-myo-inositol 3-phosphate <=> ADP + 1-Phosphatidyl-1D-myo-inositol 3,5-bisphosphate (R05802, EC 2.7.1.150). Catalysed by 1-phosphatidylinositol-3-phosphate 5-kinase: Moror_7193.
- L-Allothreonine <=> Glycine. L-Allothreonine <=> Glycine + Acetaldehyde (R06171, EC 4.1.2.48). Catalysed by threonine aldolase: Moror_191.
- D-Arabitol <=> D-Xylulose. D-Arabitol + NADP+ <=> D-Xylulose + NADPH + H+ (R07143, EC 1.1.1.287). Catalysed by D-arabinitol dehydrogenase (NADP+): Moror_10616, Moror_7142, Moror_7157.
- D-Arabitol <=> D-Ribulose. D-Arabitol + NADP+ <=> D-Ribulose + NADPH + H+ (R07144, EC 1.1.1.287). Catalysed by D-arabinitol dehydrogenase (NADP+): Moror_10616, Moror_7142, Moror_7157.
- (R)-Lipoate <=> Lipoyl-AMP. ATP + (R)-Lipoate <=> Diphosphate + Lipoyl-AMP (R07770, EC 6.3.1.20). Catalysed by lipoate---protein ligase: Moror_14912.
- Phosphatidylinositol-3,4,5-trisphosphate <=> 1-Phosphatidyl-1D-myo-inositol 3,4-bisphosphate. Phosphatidylinositol-3,4,5-trisphosphate + H2O <=> 1-Phosphatidyl-1D-myo-inositol 3,4-bisphosphate + Orthophosphate (R09827, EC 3.1.3.36). Catalysed by inositol polyphosphate 5-phosphatase INPP5B/F: Moror_14181; synaptojanin: Moror_8121.
- Leukotriene C4 <=> Leukotriene D4. Leukotriene C4 + H2O <=> Leukotriene D4 + L-Glutamate (R09875, EC 3.4.19.14). Catalysed by gamma-glutamyltranspeptidase / glutathione hydrolase / leukotriene-C4 hydrolase: Moror_11399, Moror_8233.
- Linamarin <=> Acetone cyanohydrin. Linamarin + H2O <=> Acetone cyanohydrin + beta-D-Glucose (R10040, EC 3.2.1.21). Catalysed by beta-glucosidase: Moror_16039; beta-glucosidase: Moror_1090, Moror_13881, Moror_14731, Moror_172, Moror_2994.
- Propan-2-ol <=> Acetone. Propan-2-ol + NAD+ <=> Acetone + NADH + H+ (R10703, EC 1.1.1.-). Catalysed by alcohol dehydrogenase: Moror_15379.
- 2-Aminoethylphosphonate <=> (2-Amino-1-hydroxyethyl)phosphonate. 2-Aminoethylphosphonate + 2-Oxoglutarate + Oxygen <=> (2-Amino-1-hydroxyethyl)phosphonate + Succinate + CO2 (R10724, EC 1.14.11.46). Catalysed by 2-aminoethylphosphonate dioxygenase: Moror_5305.
- (2-Amino-1-hydroxyethyl)phosphonate <=> Glycine. (2-Amino-1-hydroxyethyl)phosphonate + Oxygen <=> Glycine + Orthophosphate (R10722, EC 1.13.11.78). Catalysed by 2-amino-1-hydroxyethylphosphonate dioxygenase (glycine-forming): Moror_5309.
- L-Rhamnose <=> L-Rhamnono-1,4-lactone. L-Rhamnose + NADP+ <=> L-Rhamnono-1,4-lactone + NADPH + H+ (R10788, EC 1.1.1.377, 1.1.1.378). Catalysed by L-rhamnose 1-dehydrogenase: Moror_17215.
- Very-long-chain (3R)-3-hydroxyacyl-CoA <=> Very-long-chain 3-oxoacyl-CoA. Very-long-chain (3R)-3-hydroxyacyl-CoA + NADP+ <=> Very-long-chain 3-oxoacyl-CoA + NADPH + H+ (R10826, EC 1.1.1.330). Catalysed by 17beta-estradiol 17-dehydrogenase / very-long-chain 3-oxoacyl-CoA reductase: Moror_1485.
- Very-long-chain (3R)-3-hydroxyacyl-CoA <=> Very-long-chain trans-2,3-dehydroacyl-CoA. Very-long-chain (3R)-3-hydroxyacyl-CoA <=> Very-long-chain trans-2,3-dehydroacyl-CoA + H2O (R10827, EC 4.2.1.134). Catalysed by very-long-chain (3R)-3-hydroxyacyl-CoA dehydratase: Moror_14683, Moror_6971.
- L-Allothreonine <=> L-2-Amino-3-oxobutanoic acid. L-Allothreonine + NADP+ <=> L-2-Amino-3-oxobutanoic acid + NADPH + H+ (R10851, EC 1.1.1.381). Catalysed by 3-hydroxy acid dehydrogenase / malonic semialdehyde reductase: Moror_6534.
- 1-Phosphatidyl-1D-myo-inositol 3,5-bisphosphate <=> 1-Phosphatidyl-1D-myo-inositol 5-phosphate. 1-Phosphatidyl-1D-myo-inositol 3,5-bisphosphate + H2O <=> 1-Phosphatidyl-1D-myo-inositol 5-phosphate + Orthophosphate (R10928, EC 3.1.3.95). Catalysed by myotubularin-related protein 6/7/8: Moror_10782.
- (S)-2-Aminobutanoate <=> 2-Oxobutanoate. (S)-2-Aminobutanoate + 2-Oxoglutarate <=> 2-Oxobutanoate + L-Glutamate (R10991, EC 2.6.1.42). Catalysed by branched-chain amino acid aminotransferase: Moror_162, Moror_4225.
- (S)-2-Aminobutanoate <=> gamma-L-Glutamyl-L-2-aminobutyrate. ATP + L-Glutamate + (S)-2-Aminobutanoate <=> ADP + Orthophosphate + gamma-L-Glutamyl-L-2-aminobutyrate (R10993, EC 6.3.2.2). Catalysed by glutamate---cysteine ligase catalytic subunit: Moror_6870.
- gamma-L-Glutamyl-L-2-aminobutyrate <=> Ophthalmate. ATP + gamma-L-Glutamyl-L-2-aminobutyrate + Glycine <=> ADP + Orthophosphate + Ophthalmate (R10994, EC 6.3.2.3). Catalysed by glutathione synthase: Moror_14114.
- L-Rhamnose <=> L-Rhamnono-1,4-lactone. L-Rhamnose + NAD+ <=> L-Rhamnono-1,4-lactone + NADH + H+ (R10995, EC 1.1.1.378). Catalysed by L-rhamnose 1-dehydrogenase: Moror_17215.
- (R)-Lipoate <=> Enzyme N6-(lipoyl)lysine. ATP + (R)-Lipoate + [Lipoyl-carrier protein]-L-lysine <=> Protein N6-(lipoyl)lysine + AMP + Diphosphate (R11143, EC 6.3.1.20). Catalysed by lipoate---protein ligase: Moror_14912.
- 1-Phosphatidyl-1D-myo-inositol 3,5-bisphosphate <=> 1-Phosphatidyl-1D-myo-inositol 3-phosphate. 1-Phosphatidyl-1D-myo-inositol 3,5-bisphosphate + H2O <=> 1-Phosphatidyl-1D-myo-inositol 3-phosphate + Orthophosphate (R12124, EC 3.1.3.-). Catalysed by phosphatidylinositol 3,5-bisphosphate 5-phosphatase: Moror_3041.
- Dolichol <=> Dolichyl phosphate. CTP + Dolichol <=> CDP + Dolichyl phosphate (R01018, EC 2.7.1.108). Catalysed by dolichol kinase: Moror_4620.
- (R)-Lipoate <=> Lipoylprotein. ATP + (R)-Lipoate + Glycine cleavage system H <=> Lipoylprotein + AMP + Diphosphate (R12433, EC 6.3.1.20). Catalysed by lipoate---protein ligase: Moror_14912.
- Dihydrolipoate <=> Dihydrolipoyl-AMP. ATP + Dihydrolipoate <=> Dihydrolipoyl-AMP + Diphosphate (R12434). Catalysed by lipoate---protein ligase: Moror_14912.
- C22972 <=> C22966 + Hexadecanoic acid. C22972 + H2O <=> C22966 + Hexadecanoic acid (R12687, EC 3.-.-.-). Catalysed by GPI inositol-deacylase: Moror_15122.
- C22966 <=> C22967. C22966 + H2O <=> C22967 + Unsaturated fatty acid (R13395, EC 3.1.1.-). Catalysed by post-GPI attachment to proteins factor 3: Moror_8716.
- Daidzin <=> Daidzein. Daidzin + H2O <=> Daidzein + beta-D-Glucose (R13051, EC 3.2.1.21). Catalysed by beta-glucosidase: Moror_1090, Moror_13881, Moror_14731, Moror_172, Moror_2994.

[Other genes on the map]
- Moror_275: ubiquinol-cytochrome c reductase iron-sulfur subunit [K00411; EC 7.1.1.8]
- Moror_17431: cytochrome c1 [K00413]
- Moror_16091: ubiquinol-cytochrome c reductase complex core protein 2 [K00415]
- Moror_6974: ubiquinol-cytochrome c reductase complex 17 kd protein [K00416]
- Moror_2320: cytochrome b-c1 complex subunit 7 [K00417]
- Moror_16958: ubiquinol-cytochrome c reductase complex ubiquinone-binding protein qp-c [K00418]
- Moror_17643: uqcrx qcr9 like ubiquinol-cytochrome c reductase family protein [K00419]
- Moror_10433: delta 9-fatty acid desaturase protein [K00507; EC 1.14.19.1]
- Moror_15956: delta-9 fatty acid desaturase [K00507; EC 1.14.19.1]
- Moror_3351: acyl- desaturase [K00507; EC 1.14.19.1]
- Moror_9821: delta-9 fatty acid desaturase [K00507; EC 1.14.19.1]
- Moror_7712: plasma membrane h(+)-atpase 1 [K01535; EC 7.1.2.1]
- Moror_7258: hypothetical protein [K01549]
- Moror_12321: mitochondrial atpase subunit [K02127]
- Moror_17342: atpase alpha subunit [K02132]
- Moror_3580: atp synthase subunit beta [K02133; EC 7.1.2.2]
- Moror_6871: atp synthase delta mitochondrial [K02134]
- Moror_16297: mitochondrial atp synthase epsilon chain domain-containing protein [K02135]
- Moror_3438: atp synthase subunit gamma [K02136]
- Moror_8981: atp synthase subunit 5 [K02137]
- Moror_9086: atp synthase d subunit [K02138]
- Moror_9003: mitochondrial f1f0 atp synthase subunit f [K02139]
- Moror_7934: hypothetical protein [K02140]
- Moror_6717: hypothetical protein [K02141]
- Moror_7133: f0-atpase subunit j [K02142]
- Moror_10135: hypothetical protein [K02143]
- Moror_2032: v-type proton atpase subunit h [K02144]
- Moror_6625: putative tfp1p-h+-atpase v1 domain 69 kd catalytic vacuolar [K02145; EC 7.1.2.2]
- Moror_14030: vacuolar atp synthase subunit d [K02146]
- Moror_14007: vacuolar atp synthase subunit b [K02147]
- Moror_188: vacuolar atp synthase subunit c [K02148]
- Moror_1: vacuolar atp synthase subunit d [K02149]
- Moror_10138: vacuolar atp synthase subunit e [K02150]
- Moror_252: vacuolar atp synthase subunit f [K02151]
- Moror_6946: vacuolar atp synthase subunit [K02152]
- Moror_12913: v-type proton atpase subunit e [K02153]
- Moror_5850: v-type proton atpase subunit e [K02153]
- Moror_4764: vacuolar atpase 98 kda [K02154]
- Moror_14022: vacuolar atpase proteolipid subunit c [K02155]
- Moror_359: vacuolar atp synthase 16 kda proteolipid subunit [K02155]
- Moror_8987: vacuolar atp synthase 16 kda proteolipid subunit [K02155]
- Moror_5803: cytochrome c oxidase assembly protein cox11 [K02258]
- Moror_13760: cytochrome c oxidase copper chaperone [K02260]
- Moror_3948: cytochrome c oxidase subunit v [K02263]
- Moror_14624: cytochrome-c oxidase chain vi [K02264]
- Moror_14332: cytochrome c oxidase polypeptide mitochondrial precursor [K02265]
- Moror_918: cytochrome c oxidase subunit via [K02266]
- Moror_28: subunit vib of cytochrome c oxidase [K02267]
- Moror_7038: cytochrome c oxidase family protein [K02269]
- Moror_17524: hypothetical protein [K02272]
- Moror_1497: glucosamine-6-phosphate deaminase [K02564; EC 3.5.99.6]
- Moror_12731: hypothetical protein [K03372; EC 2.3.1.-]
- Moror_16215: vacuolar atp synthase subunit c [K03661]
- Moror_10124: nadh dehydrogenase [K03885; EC 1.6.5.9]
- Moror_3088: nadh-ubiquinone oxidoreductase 64 kda [K03885; EC 1.6.5.9]
- Moror_13627: nadh-ubiquinone oxidoreductase 18 kda [K03937]
- Moror_16543: nadh:ubiquinone oxidoreductase subunit [K03938]
- Moror_9714: nadh-ubiquinone oxidoreductase [K03939]
- Moror_10440: nadh-ubiquinone oxidoreductase 105 kda subunit [K03946]
- Moror_1581: nadh dehydrogenase [K03948]
- Moror_13262: nadh dehydrogenase 1 alpha subcomplex subunit 5 [K03949]
- Moror_16260: nadh dehydrogenase 1 alpha subcomplex subunit 6 [K03950]
- Moror_14913: nadh-ubiquinone oxidoreductase 19 kda [K03952]
- Moror_13943: nadh dehydrogenase [K03953]
- Moror_41: acyl carrier protein [K03955]
- Moror_6304: nadh-ubiquinone oxidoreductase b12 [K03959]
- Moror_3188: nadh-ubiquinone oxidoreductase b18 [K03963]
- Moror_14271: nadh dehydrogenase 1 beta subcomplex [K03964]
- Moror_13858: hypothetical nadh-ubiquinone oxidoreductase complex i subunit [K03965]
- Moror_1035: gpi-anchor transamidase [K05289]
- Moror_13106: gpi-anchor transamidase [K05290]
- Moror_3163: gpi transamidase component pig-s [K05291]
- Moror_1373: pigt protein [K05292]
- Moror_13037: cell division cycle protein 91 [K05293]
- Moror_13283: cytochrome c [K08738]
- Moror_13992: delta-12 fatty acid desaturase [K10256; EC 1.14.19.6, 1.14.19.22]
- Moror_13576: l-lysine 6-monooxygenase [K10531; EC 1.14.13.195, 1.14.13.196]
- Moror_13891: nadh dehydrogenase 1 alpha subcomplex subunit 13 [K11353]
- Moror_12374: fructose- -bisphosphatase [K19029; EC 2.7.1.105, 3.1.3.46]
- Moror_6220: cytoplasm protein [K19030; EC 2.7.1.105, 3.1.3.46]
- Moror_16179: putative acyl-CoA:6-aminopenicillanic-acid-acyltransferase [K19200]
- Moror_9308: glycosyltransferase family 20 protein [K22337]
- Moror_17788: glycerol transporter [K25162]

[Modules complete in this genome]
- Valine/isoleucine biosynthesis, pyruvate => valine / 2-oxobutanoate => isoleucine (M00019)
- Shikimate pathway, phosphoenolpyruvate + erythrose-4P => chorismate (M00022)
- Tryptophan biosynthesis, chorismate => tryptophan (M00023)
- Tyrosine biosynthesis, chorismate => HPP => tyrosine (M00025)
- GABA (gamma-Aminobutyrate) shunt (M00027)
- C10-C20 isoprenoid biosynthesis, non-plant eukaryotes (M00367)
- Histidine biosynthesis, PRPP => histidine (M00026)
- Lysine biosynthesis, AAA pathway, 2-oxoglutarate => 2-aminoadipate => lysine (M00030)
- Methionine degradation (M00035)
- Ubiquinone biosynthesis, eukaryotes, 4-hydroxybenzoate + polyprenyl-PP => ubiquinone (M00128)
- De novo purine biosynthesis, PRPP + glutamine => IMP (M00048)
- Adenine ribonucleotide biosynthesis, IMP => ADP,ATP (M00049)
- Guanine ribonucleotide biosynthesis, IMP => GDP,GTP (M00050)
- De novo pyrimidine biosynthesis, glutamine (+ PRPP) => UMP (M00051)
- Pyrimidine ribonucleotide biosynthesis, UMP => UDP/UTP,CDP/CTP (M00052)
- Polyamine biosynthesis, arginine => ornithine => putrescine (M00134)
- Formaldehyde assimilation, xylulose monophosphate pathway (M00344)
- Deoxyribonucleotide biosynthesis, ADP/GDP/CDP/UDP => dATP/dGTP/dCTP/dUTP (M00053)
- Leucine degradation, leucine => acetoacetate + acetyl-CoA (M00036)
- beta-Oxidation, acyl-CoA synthesis (M00086)
- C1-unit interconversion, eukaryotes (M00141)
- N-glycan precursor biosynthesis (M00055)
- Cysteine biosynthesis, homocysteine + serine => cysteine (M00338)
- NADH dehydrogenase (ubiquinone) Fe-S protein/flavoprotein complex, mitochondria (M00143)
- Succinate dehydrogenase (ubiquinone) (M00148)
- Citrate cycle, first carbon oxidation, oxaloacetate => 2-oxoglutarate (M00010)
- Citrate cycle, second carbon oxidation, 2-oxoglutarate => oxaloacetate (M00011)
- Glyoxylate cycle (M00012)
- Glycolysis, core module involving three-carbon compounds (M00002)
- Gluconeogenesis, oxaloacetate => fructose-6P (M00003)
- Pentose phosphate pathway (Pentose phosphate cycle) (M00004)
- PRPP biosynthesis, ribose-5P => PRPP (M00005)
- Lysine biosynthesis, 2-oxoglutarate => 2-oxoadipate (M00433)
- Pentose phosphate pathway, oxidative phase, glucose-6P => ribulose-5P (M00006)
- Glycolysis (Embden-Meyerhof pathway), glucose => pyruvate (M00001)
- Pentose phosphate pathway, non-oxidative phase, fructose-6P => ribose-5P (M00007)
- Citrate cycle (TCA cycle, Krebs cycle) (M00009)
- Malonate semialdehyde pathway, propanoyl-CoA => acetyl-CoA (M00013)
- Proline biosynthesis, glutamate => proline (M00015)
- Threonine biosynthesis, aspartate => homoserine => threonine (M00018)
- Coenzyme A biosynthesis, pantothenate => CoA (M00120)
- Biotin biosynthesis, pimeloyl-ACP/CoA => biotin (M00123)
- Acylglycerol degradation (M00098)
- Sphingosine biosynthesis (M00099)
- Sphingosine degradation (M00100)
- Assimilatory sulfate reduction, sulfate => H2S (M00176)
- UDP-Glc biosynthesis, Glc => UDP-Glc (M00549)
- Glycine cleavage system (M00621)
- Galactose degradation, Leloir pathway, galactose => alpha-D-glucose-1P (M00632)
- Assimilatory nitrate reduction, nitrate => ammonia (M00531)
- UDP-Gal biosynthesis, Gal => UDP-Gal (M00554)
- N-glycosylation by oligosaccharyltransferase (M00072)
- N-glycan precursor trimming (M00073)
- Isoleucine biosynthesis, threonine => 2-oxobutanoate => isoleucine (M00570)
- Leucine biosynthesis, 2-oxoisovalerate => 2-oxoisocaproate (M00432)
- Pectin degradation (M00081)
- Fatty acid biosynthesis, initiation (M00082)
- Fatty acid biosynthesis, elongation (M00083)
- Pyruvate oxidation, pyruvate => acetyl-CoA (M00307)
- Phosphatidylcholine (PC) biosynthesis, PE => PC (M00091)
- Phosphatidylethanolamine (PE) biosynthesis, PA => PS => PE (M00093)
- Ceramide biosynthesis (M00094)
- Heme biosynthesis, animals and fungi, glycine => heme (M00868)
- Arginine biosynthesis, ornithine => arginine (M00844)
- Glycogen degradation, glycogen => glucose-6P (M00855)
- Glycogen biosynthesis, glucose-1P => glycogen/starch (M00854)
- Lipoic acid biosynthesis, eukaryotes, octanoyl-ACP => dihydrolipoyl-H (M00882)
- UDP-GlcNAc biosynthesis, eukaryotes, Fru-6P => UDP-GlcNAc (M00892)
- Pyrimidine deoxyribonucleotide biosynthesis, UDP => dTTP (M00938)
- Proline degradation, proline => glutamate (M00970)
- Proline metabolism (M00972)
- Pyridoxal phosphate biosynthesis, R5P + glyceraldehyde-3P + glutamine => pyridoxal-P (M00916)
- GDP-L-Fuc biosynthesis, GDP-Man => GDP-L-Fuc (M01016)
- Ergothioneine biosynthesis, fungi, histidine => ergothioneine (M01061)
- GDP-Man biosynthesis, Man => GDP-Man (M01015)
- GDP-Man biosynthesis, Fru-6P => GDP-Man (M01000)

[Related pathways]
- Glycolysis / Gluconeogenesis; Citrate cycle (TCA cycle); Pentose phosphate pathway; Pentose and glucuronate interconversions; Fructose and mannose metabolism; Galactose metabolism; Ascorbate and aldarate metabolism; Fatty acid biosynthesis; Fatty acid elongation; Fatty acid degradation; Steroid biosynthesis; Ubiquinone and other terpenoid-quinone biosynthesis; Oxidative phosphorylation; Arginine biosynthesis; Purine metabolism; Pyrimidine metabolism; Alanine, aspartate and glutamate metabolism; Glycine, serine and threonine metabolism; Monobactam biosynthesis; Cysteine and methionine metabolism; Valine, leucine and isoleucine degradation; Valine, leucine and isoleucine biosynthesis; Lysine biosynthesis; Lysine degradation; Penicillin and cephalosporin biosynthesis; Arginine and proline metabolism; Carbapenem biosynthesis; Histidine metabolism; Tyrosine metabolism; Phenylalanine metabolism; Tryptophan metabolism; Phenylalanine, tyrosine and tryptophan biosynthesis; beta-Alanine metabolism; Taurine and hypotaurine metabolism; Phosphonate and phosphinate metabolism; Selenocompound metabolism; Cyanoamino acid metabolism; D-Amino acid metabolism; Glutathione metabolism; Starch and sucrose metabolism; N-Glycan biosynthesis; Other glycan degradation; Various types of N-glycan biosynthesis; Other types of O-glycan biosynthesis; Mannose type O-glycan biosynthesis; Amino sugar and nucleotide sugar metabolism; Glycosaminoglycan degradation; Glycerolipid metabolism; Inositol phosphate metabolism; Glycosylphosphatidylinositol (GPI)-anchor biosynthesis; Glycerophospholipid metabolism; Ether lipid metabolism; Arachidonic acid metabolism; alpha-Linolenic acid metabolism; Sphingolipid metabolism; Glycosphingolipid biosynthesis - globo and isoglobo series; Glycosphingolipid biosynthesis - ganglio series; Pyruvate metabolism; Glyoxylate and dicarboxylate metabolism; Propanoate metabolism; Butanoate metabolism; C5-Branched dibasic acid metabolism; One carbon pool by folate; Methane metabolism; Thiamine metabolism; Riboflavin metabolism; Vitamin B6 metabolism; Nicotinate and nicotinamide metabolism; Pantothenate and CoA biosynthesis; Biotin metabolism; Lipoic acid metabolism; Folate biosynthesis; Atrazine degradation; Porphyrin metabolism; Terpenoid backbone biosynthesis; Sesquiterpenoid and triterpenoid biosynthesis; Nitrogen metabolism; Sulfur metabolism; Biosynthesis of various plant secondary metabolites; Biosynthesis of unsaturated fatty acids
